bin_6.draft (msysbio/microbetag): Glutathione metabolism
Organism: an organism or community that the file does not name
5 reactions and 9 genes.
The model file names no subsystems; reactions are grouped by the subsystem or pathway that their identifiers have in BiGG, VMH, KEGG or MetaCyc, so a group may be only a fragment of its pathway.

1. L-cysteinylglycine dipeptidase, EC 3.4.11.1, 3.4.11.2, 3.4.11.23
   H2O + Cys-Gly ⇌ Glycine + L-Cysteine  (cytosol)
   Genes: bin_6.peg.3436 or bin_6.peg.4111 or bin_6.peg.647 or bin_6.peg.63 or bin_6.peg.3898

2. gamma-L-Glutamyl-L-cysteine:glycine ligase (ADP-forming), EC 6.3.2.3
   ATP + Glycine + gamma-Glutamylcysteine → ADP + Phosphate + GSH + H+  (cytosol)
   Genes: bin_6.peg.2495

3. Glutathione:hydrogen-peroxide oxidoreductase, EC 1.11.1.9
   H2O2 + 2 GSH → 2 H2O + Oxidized glutathione  (cytosol)
   Genes: bin_6.peg.403

4. glutathione:NADP+ oxidoreductase, EC 1.6.4.2, 1.8.1.7
   NADP + 2 GSH ⇌ NADPH + H+ + Oxidized glutathione  (cytosol)
   Genes: bin_6.peg.4056

5. L-Glutamate:L-cysteine gamma-ligase (ADP-forming), EC 6.3.2.2
   ATP + L-Glutamate + L-Cysteine → ADP + Phosphate + H+ + gamma-Glutamylcysteine  (cytosol)
   Genes: bin_6.peg.4303